742723.0 (lanl/friendlyNets): genome-scale metabolic model of Lachnospiraceae bacterium 2_1_46FAA
File 742723.0.xml in the GitHub repository lanl/friendlyNets.

The model has 821 reactions, 821 metabolites and 478 genes. Metabolites by compartment: cytosol 759, extracellular space 62.
The model file names no subsystems; reactions are grouped by the subsystem or pathway that their identifiers have in BiGG, VMH, KEGG or MetaCyc, so a group may be only a fragment of its pathway.

Subsystems (reactions, genes):
- Reactions with no subsystem: 222, 170
- Transport: 70, 49
- Exchange and demand reactions: 65, 0
- Purine metabolism: 51, 37
- Pyrimidine metabolism: 47, 29
- Fatty acid biosynthesis: 24, 11
- Porphyrin and chlorophyll metabolism: 18, 2
- Cysteine and methionine metabolism: 17, 14
- Nicotinate and nicotinamide metabolism: 14, 10
- Glycine, serine and threonine metabolism: 14, 12
- Phenylalanine, tyrosine and tryptophan biosynthesis: 14, 10
- Terpenoid backbone biosynthesis: 14, 8
- Lysine biosynthesis: 13, 9
- Ubiquinone and other terpenoid-quinone biosynthesis: 12, 4
- Glycolysis / Gluconeogenesis: 11, 11
- Arginine and proline metabolism: 11, 18
- Amino sugar and nucleotide sugar metabolism: 11, 13
- Pentose phosphate pathway: 11, 11
- Pantothenate and CoA biosynthesis: 10, 5
- Alanine, aspartate and glutamate metabolism: 9, 12
- One carbon pool by folate: 9, 7
- biotin biosynthesis I: 9, 3
- Citrate cycle (TCA cycle): 7, 5
- Galactose metabolism: 7, 8
- Peptidoglycan biosynthesis: 6, 4
- Starch and sucrose metabolism: 5, 4
- Glycerophospholipid metabolism: 5, 2
- Propanoate metabolism: 5, 10
- Pyruvate metabolism: 5, 8
- Biotin metabolism: 5, 1
- Nitrogen metabolism: 4, 3
- Phenylalanine metabolism: 4, 6
- Folate biosynthesis: 4, 3
- Glyoxylate and dicarboxylate metabolism: 4, 5
- Methane metabolism: 3, 5
- Histidine metabolism: 3, 2
- Streptomycin biosynthesis: 3, 3
- Carbon fixation in photosynthetic organisms: 3, 3
- D-Glutamine and D-glutamate metabolism: 3, 3
- Vitamin B6 metabolism: 3, 1
- Thiamine metabolism: 3, 3
- Sulfur metabolism: 3, 2
- ubiquinol-8 biosynthesis (eukaryotic): 3, 0
- glycine biosynthesis II: 3, 0
- Taurine and hypotaurine metabolism: 2, 2
- Riboflavin metabolism: 2, 1
- Fructose and mannose metabolism: 2, 1
- Valine, leucine and isoleucine biosynthesis: 2, 1
- Lipopolysaccharide biosynthesis: 2, 3
- D-Alanine metabolism: 2, 4
- Glycerolipid metabolism: 2, 2
- long-chain fatty acid activation: 2, 1
- superpathway of chorismate metabolism: 2, 0
- L-methionine biosynthesis I: 2, 0
- sulfide oxidation III (persulfide dioxygenase): 2, 0
- Biosynthesis of siderophore group nonribosomal peptides: 1, 2
- S-adenosyl-L-methionine cycle I: 1, 1
- (aminomethyl)phosphonate degradation: 1, 1
- Valine, leucine and isoleucine degradation: 1, 1
- L-lysine biosynthesis I: 1, 1
- superoxide radicals degradation: 1, 1
- rubber biosynthesis: 1, 2
- glycerol degradation V: 1, 2
- Glutathione metabolism: 1, 3
- ATP biosynthesis: 1, 8
- Butanoate metabolism: 1, 1
- ophiobolin F biosynthesis: 1, 1
- Selenocompound metabolism: 1, 1
- Benzoate degradation: 1, 1
- Pentose and glucuronate interconversions: 1, 1
- Aminobenzoate degradation: 1, 1
- 9-decynoate biosynthesis: 1, 2
- sedoheptulose bisphosphate bypass: 1, 3
- reductive acetyl coenzyme A pathway I (homoacetogenic bacteria): 1, 1
- methylerythritol phosphate pathway I: 1, 1
- glycogen degradation I: 1, 1
- Lysine degradation: 1, 0
- Tryptophan metabolism: 1, 0
- L-lysine degradation VII: 1, 0
- poly(ribitol phosphate) wall teichoic acid biosynthesis I (B. subtilis): 1, 0
- enterobacterial common antigen biosynthesis: 1, 0
- trehalose biosynthesis I: 1, 0
- pyridoxal 5'-phosphate biosynthesis II: 1, 0
- Tyrosine metabolism: 1, 0
- mixed acid fermentation: 1, 0
- L-cysteine degradation II: 1, 0
- sulfur oxidation II (Fe+3-dependent): 1, 0

Biomass reaction biomass: 0.00719528 Siroheme + 0.00719528 Mn2+ + 0.0544956 L-Tryptophan + 0.00309563 glycerol teichoic acid (n=45), linked, unsubstituted + 0.0251172 Phosphatidylglycerol dioctadecanoyl + 0.00309563 Stearoyllipoteichoic acid (n=24), linked, unsubstituted + 0.00719528 Sulfate + 0.00309563 Stearoyllipoteichoic acid (n=24), linked, glucose substituted + 0.00719528 Heme + 0.0251172 Stearoylcardiolipin (B. subtilis) + 0.00309563 Stearoyllipoteichoic acid (n=24), linked, N-acetyl-D-glucosamine + 0.00309563 glycerol teichoic acid (n=45), linked, D-ala substituted + 0.00309563 tcam + 0.00719528 GSH + 0.00719528 Zn2+ + 0.307716 L-Valine + 0.00309563 Stearoyllipoteichoic acid (n=24), linked, D-alanine substituted + 0.270429 L-Isoleucine + 0.323695 L-Lysine + 0.00309563 glycerol teichoic acid (n=45), linked, glucose substituted + 0.00719528 Co2+ + 0.00719528 2-Demethylmenaquinone 8 + 0.0116907 dGTP + 0.00719528 S-Adenosyl-L-methionine + 0.409331 Glycine + 0.176189 L-Phenylalanine + RNA transcription + Protein biosynthesis + 0.161028 L-Proline + 0.00719528 Calomide + 0.00719528 Tetrahydrofolate + 0.00719528 FAD + 0.0151845 TTP + 0.0424026 GTP + 0.11104 L-Tyrosine + 0.186842 L-Threonine + 0.267561 L-Alanine + 0.0261242 CTP + 0.261005 L-Glutamine + 0.0251172 phosphatidylethanolamine dioctadecanoyl + 41.2914 ATP + 0.00719528 NADP + 0.056954 L-Cysteine + 0.00719528 Fe2+ + 0.00719528 BIOT + 0.193398 L-Arginine + 0.00719528 Putrescine + 0.34746 L-Leucine + 0.00719528 UDP-N-acetylglucosamine + 0.00719528 CoA + 0.00719528 ACP + 0.00719528 Spermidine + 0.148326 L-Aspartate + 0.00719528 TPP + 0.00719528 Mg + 0.00309563 Bactoprenyl diphosphate + 0.00719528 NAD + DNA replication + 0.261005 L-Glutamate + 0.00309563 Peptidoglycan polymer (n subunits) + 0.0151845 dATP + 0.00719528 FMN + 0.00719528 Ca2+ + 0.00719528 K+ + 0.216753 L-Serine + 0.00719528 Menaquinone 8 + 0.148326 L-Asparagine + 41.257 H+ + 0.0819482 L-Histidine + 0.113498 L-Methionine + 0.00719528 Cl- + 0.0116907 dCTP + 0.00719528 Riboflavin + 0.0282247 UTP + 0.00719528 5-Methyltetrahydrofolate + 0.00719528 fe3 + 0.00719528 10-Formyltetrahydrofolate + 0.00719528 Ubiquinone-8 + 0.00719528 Cu2+ + 0.00719528 Pyridoxal phosphate => 0.00719528 apo-ACP + 0.00719528 Dimethylbenzimidazole + Biomass + 0.00719528 Cobinamide + 41.2498 Phosphate + 41.257 ADP + 0.0123825 Peptidoglycan polymer (n-1 subunits) + 45.354 H2O + 0.184897 PPi